Pyrimidine metabolism in Prevotella intermedia
Subsystem of 28131.19 (emmamglass/ProbioticsAndWomensHealth), a genome-scale metabolic model of Prevotella intermedia. It holds 57 reactions and 48 genes.
The model file names no subsystems; reactions are grouped by the subsystem or pathway that their identifiers have in BiGG, VMH, KEGG or MetaCyc, so a group may be only a fragment of its pathway.
Identifiers like pit:PIN17_A0589 are KEGG genes, often of other species, which seem to stand in for this genome's matching genes.

1. OPRT (rxn38243_c), EC 2.4.2.10
   Orotidylic acid + PPi + H+ ⇌ PRPP + Orotate  (cytosol)
   Genes: pit:PIN17_A0589

2. UMP diphosphorylase (rxn29942_c), EC 2.4.2.9
   Uracil + PRPP → UMP + PPi + H+  (cytosol)
   Genes: pit:PIN17_A0307

3. Ump Kinase (rxn32095_c), EC 2.7.4.14, 2.7.4.22, 2.7.4.4
   ATP + H+ + UMP ⇌ ADP + UDP  (cytosol)
   Genes: pit:PIN17_A1946 or anr:Ana3638_08375 or pit:PIN17_0228

4. Rxnqt-4150 (rxn31059_c), EC 3.1.3.5
   H2O + UMP → Phosphate + Uridine  (cytosol)
   Genes: gav:C5O27_18825 or ble:BleG1_3371 or pit:PIN17_A1035 or dun:FDZ78_08885 or pit:PIN17_A0110 or afs:AFR_42125

5. Uridine:Phosphate Alpha-D-Ribosyltransferase (rxn01366_c), EC 2.4.2.2, 2.4.2.3
   Uridine + Phosphate ⇌ Uracil + Ribose 1-phosphate  (cytosol)
   Genes: pit:PIN17_A1470

6. deoxyuridine:orthophosphate 2-deoxy-D-ribosyltransferase (rxn01799_c), EC 2.4.2.1, 2.4.2.23, 2.4.2.3
   Deoxyuridine + Phosphate ⇌ deoxyribose-1-phosphate + Uracil  (cytosol)
   Genes: pit:PIN17_A1470 or pit:PIN17_A1802

7. Cytidine Deaminase (rxn33463_c), EC 3.5.4.5
   Cytidine + H2O + H+ ⇌ NH3 + Uridine  (cytosol)
   Genes: dau:Daud_2046 or pit:PIN17_A0347

8. ITP:uridine 5'-phosphotransferase (rxn00715_c), EC 2.7.1.48
   ITP + Uridine ⇌ IDP + H+ + UMP  (cytosol)
   Genes: pit:PIN17_A0639 or pit:PIN17_A1417

9. ITP:cytidine 5'-phosphotransferase (rxn00707_c), EC 2.7.1.48
   ITP + Cytidine ⇌ CMP + H+ + IDP  (cytosol)
   Genes: pit:PIN17_A0639 or pit:PIN17_A1417

10. dUTP:uridine 5'-phosphotransferase (rxn01679_c), EC 2.7.1.48
   Uridine + dUTP ⇌ H+ + UMP + dUDP  (cytosol)
   Genes: pit:PIN17_A0639 or pit:PIN17_A1417

11. dGTP:uridine 5'-phosphotransferase (rxn01370_c), EC 2.7.1.48
   dGTP + Uridine ⇌ H+ + UMP + dGDP  (cytosol)
   Genes: pit:PIN17_A0639 or pit:PIN17_A1417

12. GTP:uridine 5'-phosphotransferase (rxn38833_c), EC 2.7.1.48
   GTP + Uridine ⇌ GDP + H+ + UMP  (cytosol)
   Genes: pit:PIN17_A0639 or pit:PIN17_A1417

13. UTP:uridine 5'-phosphotransferase (rxn00712_c), EC 2.7.1.48
   UTP + Uridine ⇌ UDP + H+ + UMP  (cytosol)
   Genes: pit:PIN17_A0639 or pit:PIN17_A1417

14. dCTP:uridine 5'-phosphotransferase (rxn01674_c), EC 2.7.1.48
   Uridine + dCTP ⇌ H+ + UMP + dCDP  (cytosol)
   Genes: pit:PIN17_A0639 or pit:PIN17_A1417

15. dTTP:uridine 5'-phosphotransferase (rxn01516_c), EC 2.7.1.48
   Uridine + TTP ⇌ H+ + UMP + dTDP  (cytosol)
   Genes: pit:PIN17_A0639 or pit:PIN17_A1417

16. ATP:uridine 5'-phosphotransferase (rxn38831_c), EC 2.7.1.48
   ATP + Uridine ⇌ ADP + H+ + UMP  (cytosol)
   Genes: pit:PIN17_A0639 or pit:PIN17_A1417

17. dATP:uridine 5'-phosphotransferase (rxn01129_c), EC 2.7.1.48
   dATP + Uridine ⇌ H+ + UMP + dADP  (cytosol)
   Genes: pit:PIN17_A0639 or pit:PIN17_A1417

18. dATP:cytidine 5'-phosphotransferase (rxn01128_c), EC 2.7.1.48
   dATP + Cytidine ⇌ CMP + H+ + dADP  (cytosol)
   Genes: pit:PIN17_A0639 or pit:PIN17_A1417

19. dTTP:cytidine 5'-phosphotransferase (rxn01515_c), EC 2.7.1.48
   TTP + Cytidine ⇌ dTDP + CMP + H+  (cytosol)
   Genes: pit:PIN17_A0639 or pit:PIN17_A1417

20. ATP:dTMP phosphotransferase (rxn27841_c), EC 2.7.4.12, 2.7.4.13, 2.7.4.9
   ATP + H+ + dTMP ⇌ ADP + dTDP  (cytosol)

21. Cytidylate Kinase (rxn28376_c), EC 2.7.4.14, 2.7.4.25
   ATP + H+ + dCMP ⇌ dCDP + ADP  (cytosol)
   Genes: anr:Ana3638_08375 or pit:PIN17_0228

22. 2'-Deoxycytidine diphosphate:oxidized-thioredoxin 2'-oxidoreductase (rxn30430_c), EC 1.17.4.1
   CDP + trdrd ⇌ H2O + dCDP + trdox  (cytosol)
   Genes: pfus:ADJ77_10570 or pdn:HMPREF9137_0548

23. dCTP:cytidine 5'-phosphotransferase (rxn01705_c), EC 2.7.1.48
   dCTP + Cytidine ⇌ CMP + H+ + dCDP  (cytosol)
   Genes: pit:PIN17_A0639 or pit:PIN17_A1417

24. Thioredoxin Reductase (Nadph) (rxn32758_c), EC 1.6.4.5, 1.8.1.9
   trdox + NADPH + H+ ⇌ trdrd + NADP  (cytosol)
   Genes: pit:PIN17_0291 or tfa:BW733_11380 or taci:TDSAC_0959 or tsm:ASU32_13775 or bge:BC1002_4916

25. 2'-Deoxyuridine 5'-diphosphate:oxidized-thioredoxin (rxn30431_c), EC 1.17.4.1
   UDP + trdrd ⇌ dUDP + H2O + trdox  (cytosol)
   Genes: pfus:ADJ77_10570 or pdn:HMPREF9137_0548

26. dUTP:cytidine 5'-phosphotransferase (rxn01706_c), EC 2.7.1.48
   dUTP + Cytidine ⇌ CMP + H+ + dUDP  (cytosol)
   Genes: pit:PIN17_A0639 or pit:PIN17_A1417

27. dGTP:cytidine 5'-phosphotransferase (rxn01510_c), EC 2.7.1.48
   dGTP + Cytidine ⇌ CMP + H+ + dGDP  (cytosol)
   Genes: pit:PIN17_A0639 or pit:PIN17_A1417

28. (S)-Dihydroorotate:Nad+ Oxidoreductase (rxn01361_c), EC 1.3.1.14, 1.3.3.2
   NAD + S-Dihydroorotate ⇌ NADH + Orotate + H+  (cytosol)
   Genes: pit:PIN17_A1155 or tsu:Tresu_2513

29. Dutp Pyrophosphatase (rxn32257_c), EC 3.6.1.19, 3.6.1.23
   dUTP + H2O → PPi + 2 H+ + dUMP  (cytosol)
   Genes: bun:Bun01g_36390 or pit:PIN17_A0751 or pit:PIN17_A0553

30. Dcmp Aminohydrolase (rxn31917_c), EC 3.5.4.12
   dCMP + H2O + H+ ⇌ dUMP + NH3  (cytosol)
   Genes: pit:PIN17_A1313

31. 5,10-Methylenetetrahydrofolate:dUMP C-methyltransferase (rxn32556_c), EC 2.1.1.45
   5-10-Methylenetetrahydrofolate + dUMP → dTMP + Dihydrofolate  (cytosol)
   Genes: pit:PIN17_A1507

32. 5'-nucleotidase (dTMP) (rxn29955_c), EC 3.1.3.35, 3.1.3.5
   H2O + dTMP → Thymidine + Phosphate  (cytosol)
   Genes: gav:C5O27_18825 or ble:BleG1_3371 or pit:PIN17_A1035 or dun:FDZ78_08885 or pit:PIN17_A0110 or afs:AFR_42125

33. ATP:thymidine 5'-phosphotransferase (rxn01143_c), EC 2.7.1.21
   Thymidine + ATP ⇌ dTMP + ADP + H+  (cytosol)
   Genes: pit:PIN17_A1240

34. 5'-Nucleotidase (Dump) (rxn29956_c), EC 3.1.3.5
   H2O + dUMP → Phosphate + Deoxyuridine  (cytosol)
   Genes: gav:C5O27_18825 or ble:BleG1_3371 or pit:PIN17_A1035 or dun:FDZ78_08885 or pit:PIN17_A0110 or afs:AFR_42125

35. Deoxycytidine aminohydrolase (rxn01800_c), EC 3.5.4.14, 3.5.4.5
   Deoxycytidine + H2O + H+ ⇌ NH3 + Deoxyuridine  (cytosol)
   Genes: dau:Daud_2046 or pit:PIN17_A0347

36. ATP:deoxyuridine 5'-phosphotransferase (rxn01518_c), EC 2.7.1.21
   ATP + Deoxyuridine ⇌ ADP + H+ + dUMP  (cytosol)
   Genes: pit:PIN17_A1240

37. 2',3'-Cyclic UMP 3'-nucleotidohydrolase (rxn19341_c), EC 3.1.4.16
   2',3'-Cyclic UMP + H2O ⇌ 3'-UMP + H+  (cytosol)
   Genes: pit:PIN17_A1181

38. 3'-nucleotidase (3'-UMP) (rxn17767_c), EC 3.1.3.6
   H2O + 3'-UMP → Phosphate + Uridine  (cytosol)
   Genes: pit:PIN17_A1181

39. 2',3'-Cyclic CMP 3'-nucleotidohydrolase (rxn19340_c), EC 3.1.4.16
   2',3'-Cyclic CMP + H2O ⇌ 3'-CMP + H+  (cytosol)
   Genes: pit:PIN17_A1181

40. 3'-nucleotidase (3'-cMP) (rxn17766_c), EC 3.1.3.6
   H2O + 3'-CMP → Phosphate + Cytidine  (cytosol)
   Genes: pit:PIN17_A1181

41. UTP:cytidine 5'-phosphotransferase (rxn00368_c), EC 2.7.1.48
   UTP + Cytidine ⇌ UDP + CMP + H+  (cytosol)
   Genes: pit:PIN17_A0639 or pit:PIN17_A1417

42. ATP:cytidine 5'-phosphotransferase (rxn00365_c), EC 2.7.1.-, 2.7.1.213, 2.7.1.48
   ATP + Cytidine ⇌ ADP + CMP + H+  (cytosol)
   Genes: pit:PIN17_A0639 or pit:PIN17_A1417

43. GTP:cytidine 5'-phosphotransferase (rxn00369_c), EC 2.7.1.-, 2.7.1.48
   GTP + Cytidine ⇌ GDP + CMP + H+  (cytosol)
   Genes: pit:PIN17_A0639 or pit:PIN17_A1417

44. Cytidylate Kinase (rxn27766_c), EC 2.7.4.14, 2.7.4.25
   ATP + CMP + H+ ⇌ CDP + ADP  (cytosol)
   Genes: anr:Ana3638_08375 or pit:PIN17_0228

45. Cytidine-5'-Monophosphate Phosphohydrolase (rxn32982_c), EC 3.1.3.5, 3.1.3.91
   H2O + CMP → Phosphate + Cytidine  (cytosol)
   Genes: gav:C5O27_18825 or ble:BleG1_3371 or pit:PIN17_A1035 or dun:FDZ78_08885 or pit:PIN17_A0110 or afs:AFR_42125

46. ODCase (rxn38244_c), EC 4.1.1.23
   H+ + Orotidylic acid → CO2 + UMP  (cytosol)
   Genes: pit:PIN17_A1653

47. CTP synthase (rxn33242_c), EC 6.3.4.2
   UTP + H2O + ATP + L-Glutamine → ADP + Phosphate + L-Glutamate + CTP + 2 H+  (cytosol)
   Genes: hhm:BN341_18130 or pit:PIN17_A1791

48. Utp:Ammonia Ligase (Adp-Forming) (rxn32058_c), EC 6.3.4.2
   ATP + NH3 + UTP → ADP + Phosphate + CTP + 2 H+  (cytosol)
   Genes: hhm:BN341_18130 or pit:PIN17_A1791

49. CARBPSYN-RXN (rxn38060_c), EC 6.3.5.5
   H2O + 2 ATP + L-Glutamine + H2CO3 → 2 ADP + Phosphate + L-Glutamate + 2 H+ + Carbamoylphosphate  (cytosol)
   Genes: pit:PIN17_A1328 or pmz:HMPREF0659_A5893 or pit:PIN17_A1327 or haxi:HAALTHF_04080n

50. ASPCARBTRANS-RXN (rxn35448_c), EC 2.1.3.2
   Carbamoylphosphate + L-Aspartate → N-Carbamoyl-L-aspartate + Phosphate + H+  (cytosol)
   Genes: pit:PIN17_0072 or pit:PIN17_0071

51. Dihydroorotase (rxn35449_c), EC 3.5.2.3
   H+ + N-Carbamoyl-L-aspartate ⇌ H2O + S-Dihydroorotate  (cytosol)
   Genes: pit:PIN17_0132

52. Dihydroorotate Dehydrogenase (Ambiguous) (rxn38082_c), EC 1.3.3.1, 1.3.98.1
   O2 + S-Dihydroorotate → H2O2 + Orotate  (cytosol)
   Genes: ldb:Ldb1530

53. 5-Methylcytosine aminohydrolase (rxn01025_c), EC 3.5.4.1
   5-Methylcytosine + H2O + H+ ⇌ Thymine + NH3  (cytosol)
   Genes: nma:NMA1129

54. Cytosine aminohydrolase (rxn00717_c), EC 3.5.4.1
   Cytosine + H2O + H+ → NH3 + Uracil  (cytosol)
   Genes: nma:NMA1129

55. 3-Hydroxypropionate:Nadp+ Oxidoreductase (rxn16149_c), EC 1.1.1.-, 1.1.1.298
   Hydracrylic acid + NADP ⇌ 3-Oxopropanoate + NADPH + H+  (cytosol)
   Genes: pit:PIN17_0329

56. ATP:deoxycitidine 5'-phosphotransferase (rxn01220_c), EC 2.7.1.145, 2.7.1.74
   ATP + Deoxycytidine ⇌ ADP + H+ + dCMP  (cytosol)
   Genes: pit:PIN17_0290 or pit:PIN17_0289

57. 5'-Nucleotidase (Dcmp) (rxn29952_c), EC 3.1.3.-, 3.1.3.5
   H2O + dCMP → Phosphate + Deoxycytidine  (cytosol)
   Genes: gav:C5O27_18825 or ble:BleG1_3371 or pit:PIN17_A1035 or dun:FDZ78_08885 or pit:PIN17_A0110 or afs:AFR_42125

Genes: pit:PIN17_A1155, tsu:Tresu_2513, pit:PIN17_A0307, pit:PIN17_A0589, pit:PIN17_A1946, anr:Ana3638_08375, pit:PIN17_0228, pit:PIN17_A1313, bun:Bun01g_36390, pit:PIN17_A0751, pit:PIN17_A0553, pit:PIN17_A1470, pit:PIN17_A1802, dau:Daud_2046, pit:PIN17_A0347, pit:PIN17_A1181, pit:PIN17_0291, tfa:BW733_11380, taci:TDSAC_0959, tsm:ASU32_13775, bge:BC1002_4916, pit:PIN17_0072, pit:PIN17_0071, pit:PIN17_0290, pit:PIN17_0289, pit:PIN17_A1507, ldb:Ldb1530, gav:C5O27_18825, ble:BleG1_3371, pit:PIN17_A1035, dun:FDZ78_08885, pit:PIN17_A0110, afs:AFR_42125, pit:PIN17_0132, pit:PIN17_A1653, pfus:ADJ77_10570, pdn:HMPREF9137_0548, hhm:BN341_18130, pit:PIN17_A1791, pit:PIN17_A1240, pit:PIN17_A1328, pmz:HMPREF0659_A5893, pit:PIN17_A1327, haxi:HAALTHF_04080n, nma:NMA1129, pit:PIN17_A0639, pit:PIN17_A1417, pit:PIN17_0329